504_or_mb1_mdr_rdr_dp_mb2_lib_bz_fix (JorgeAEP/JorgeEspejel_MasterThesis): Alternate Carbon Metabolism
Organism: an organism or community that the file does not name
115 reactions and 129 genes.
The model file names no subsystems; reactions are grouped by the subsystem or pathway that their identifiers have in BiGG, VMH, KEGG or MetaCyc, so a group may be only a fragment of its pathway.

reaction | equation | compartment | EC | gene rule | PMID
13PPDH2: 1,3-propanediol dehydrogenase | 3-Hydroxypropanal + H+ + Nicotinamide adenine dinucleotide phosphate - reduced ⇌ 1,3-Propanediol + Nicotinamide adenine dinucleotide phosphate | cytosol | - | BJFLDI_00514 | -
A5PISO: Arabinose-5-phosphate isomerase | D-Ribulose 5-phosphate ⇌ D-Arabinose 5-phosphate | cytosol | 5.3.1.13 | BJFLDI_03043 | -
AAMYLpp: Alpha-amylase (periplasm) | 1,4-alpha-D-glucan → Maltohexaose | periplasm | - | BJFLDI_01241 | -
ACM6PH: N-acetylmuramate 6-phosphate hydrolase | N-acetylmuramate 6-phosphate + H2O → N-Acetyl-D-glucosamine 6-phosphate + D-Lactate | cytosol | 4.2.1.126 | BJFLDI_02408 | -
AGDC: N-acetylglucosamine-6-phosphate deacetylase | N-Acetyl-D-glucosamine 6-phosphate + H2O → Acetate + D-Glucosamine 6-phosphate | cytosol | 3.5.1.25 | BJFLDI_01983 or BJFLDI_04127 | -
AMANAPEr: N-acetylmannosamine 6-phosphate epimerase | N-Acetyl-D-mannosamine 6-phosphate ⇌ N-Acetyl-D-glucosamine 6-phosphate | cytosol | 5.1.3.9 | - | -
ALCD1: Alcohol dehydrogenase (methanol) | Methanol + Nicotinamide adenine dinucleotide ⇌ Formaldehyde + H+ + Nicotinamide adenine dinucleotide - reduced | cytosol | 1.1.1.244 | BJFLDI_03203 or BJFLDI_03531 | -
ALCD19: Alcohol dehydrogenase (glycerol) | D-Glyceraldehyde + H+ + Nicotinamide adenine dinucleotide - reduced ⇌ Glycerol + Nicotinamide adenine dinucleotide | cytosol | 1.1.1.21, 1.1.1.72 | BJFLDI_03531 | -
GLYK: Glycerol kinase | ATP + Glycerol → ADP + Glycerol 3-phosphate + H+ | cytosol | 2.7.1.30 | BJFLDI_03645 | -
G3PD2: Glycerol-3-phosphate dehydrogenase (NADP) | Glycerol 3-phosphate + Nicotinamide adenine dinucleotide phosphate ⇌ Dihydroxyacetone phosphate + H+ + Nicotinamide adenine dinucleotide phosphate - reduced | cytosol | 1.1.1.94 | BJFLDI_02799 | -
ALKP: Alkaline phosphatase | Dihydroxyacetone phosphate + H2O → Dihydroxyacetone + Phosphate | cytosol | 3.1.3.1, 3.1.3.2 | BJFLDI_01481 or BJFLDI_05201 | -
DHAPT: Dihydroxyacetone phosphotransferase | Dihydroxyacetone + Phosphoenolpyruvate → Dihydroxyacetone phosphate + Pyruvate | cytosol | 2.7.1.121 | BJFLDI_03383 | -
TGBPA: Tagatose-bisphosphate aldolase | D-Tagatose 1,6-biphosphate ⇌ Dihydroxyacetone phosphate + Glyceraldehyde 3-phosphate | cytosol | 4.1.2.40 | BJFLDI_01981 | -
DDPGALA: 2-dehydro-3-deoxy-6-phosphogalactonate aldolase | 2-Dehydro-3-deoxy-D-galactonate 6-phosphate ⇌ Glyceraldehyde 3-phosphate + Pyruvate | cytosol | 4.1.2.21, 4.1.2.55 | BJFLDI_03935 | -
MCITL2: Methylisocitrate lyase | Methylisocitrate ⇌ Pyruvate + Succinate | cytosol | 4.1.3.30 | BJFLDI_00348 or BJFLDI_01516 or BJFLDI_04064 or BJFLDI_04306 | -
OCOAT2r: 3-oxoacid CoA-transferase (Succinyl-CoA: 3-methylbutanoate) | 3-Methylbutanoic acid + Succinyl-CoA ⇌ Isovaleryl-CoA + Succinate | cytosol | - | BJFLDI_04526 | -
MBCOAi: 3-Methylbutanoyl-CoA:(acceptor) 2,3-oxidoreductase | Flavin adenine dinucleotide oxidized + Isovaleryl-CoA ⇌ Flavin adenine dinucleotide reduced + 3-Methylbut-2-enoyl-CoA | cytosol | 1.3.8.4, 1.3.8.7, 1.3.99.10 | BJFLDI_02384 | -
ALDD3y: Aldehyde dehydrogenase (propanal, NADP) | H2O + Nicotinamide adenine dinucleotide phosphate + Propanal → 2 H+ + Nicotinamide adenine dinucleotide phosphate - reduced + Propionate (n-C3:0) | cytosol | - | BJFLDI_00514 | -
ACCOAL: Acetate-CoA ligase (ADP-forming) | ATP + Coenzyme A + Propionate (n-C3:0) → ADP + Phosphate + Propanoyl-CoA | cytosol | 6.2.1.13 | BJFLDI_03898 | -
MCITS: 2-methylcitrate synthase | H2O + Oxaloacetate + Propanoyl-CoA → 2-Methylcitrate + Coenzyme A + H+ | cytosol | 2.3.3.5 | BJFLDI_04307 | -
MCITD: 2-methylcitrate dehydratase | 2-Methylcitrate → Cis-2-Methylaconitate + H2O | cytosol | 4.2.1.79 | - | -
MICITDr: 2-methylisocitrate dehydratase | Cis-2-Methylaconitate + H2O ⇌ Methylisocitrate | cytosol | 4.2.1.99 | BJFLDI_00776 or BJFLDI_04308 | -
PTA2: Phosphate acetyltransferase | Phosphate + Propanoyl-CoA → Coenzyme A + Propanoyl phosphate | cytosol | 2.3.1.222, 2.3.1.8 | BJFLDI_01775 | -
PPAKr: Propionate kinase | ADP + Propanoyl phosphate ⇌ ATP + Propionate (n-C3:0) | cytosol | 2.7.2.15 | - | -
ALDD4: Aldehyde dehydrogenase (butanal, NAD) | Butanal + H2O + Nicotinamide adenine dinucleotide → Butyrate (n-C4:0) + 2 H+ + Nicotinamide adenine dinucleotide - reduced | cytosol | - | BJFLDI_03713 | -
BUTCT: Acetyl-CoA:butyrate-CoA transferase | Acetyl-CoA + Butyrate (n-C4:0) → Acetate + Butanoyl-CoA | cytosol | 2.8.3.8 | - | -
ALLTAMH: Allantoate amidohydrolase | Allantoate + 2 H2O + 2 H+ → CO2 + 2 Ammonium + (-)-Ureidoglycolate | cytosol | 3.5.3.9 | BJFLDI_03736 or BJFLDI_03744 | -
ALTRH: Altronate hydrolase | D-Altronate → 2-Dehydro-3-deoxy-D-gluconate + H2O | cytosol | 4.2.1.7 | BJFLDI_05669 or BJFLDI_05670 | -
DDGLK: 2-dehydro-3-deoxygluconokinase | 2-Dehydro-3-deoxy-D-gluconate + ATP → 2-Dehydro-3-deoxy-D-gluconate 6-phosphate + ADP + H+ | cytosol | 2.7.1.178, 2.7.1.45 | BJFLDI_05656 | -
ASCBPL: L-ascorbate 6-phosphate lactonase | L-ascorbate-6-phosphate + H2O → 3-keto-L-gulonate-6-phosphate + H+ | cytosol | 3.1.1.- | - | -
KG6PDC: 3-keto-L-gulonate 6-phosphate decarboxylase | 3-keto-L-gulonate-6-phosphate + H+ → CO2 + L-Xylulose 5-phosphate | cytosol | 4.1.1.85 | - | -
X5PL3E: L-xylulose 5-phosphate 3-epimerase | L-Xylulose 5-phosphate → L-Ribulose 5-phosphate | cytosol | 5.-.-.-, 5.1.3.22 | - | -
RBP4E: L-ribulose-phosphate 4-epimerase | L-Ribulose 5-phosphate ⇌ D-Xylulose 5-phosphate | cytosol | 5.1.3.4 | - | -
CDGUNPD: 3,5-cyclic-nucleotide phosphodiesterase | H2O + Cyclic diguanosine monophosphate → H+ + 5-Phosphoguanylyl(3->5)guanosine | cytosol | - | BJFLDI_00042 or BJFLDI_00046 or BJFLDI_00345 or BJFLDI_00842 or BJFLDI_02752 or BJFLDI_03178 or BJFLDI_03185 or BJFLDI_03832 or BJFLDI_04499 or BJFLDI_04554 or BJFLDI_04570 or BJFLDI_04690 or BJFLDI_04978 or BJFLDI_05774 | -
DAPAL: 2,3-diaminopropionate amonnia lyase | 2,3-diaminopropionate + H2O → 2 Ammonium + Pyruvate | cytosol | 4.3.1.15 | - | -
DC6PH: Diacetylchitobiose-6-phosphate hydrolase | Diacetylchitobiose-6-phosphate + H2O → N-Acetyl-D-glucosamine 6-phosphate + N-Acetyl-D-glucosamine | cytosol | - | - | -
DHEDAA: 2,4-dihydroxyhept-2-ene-1,7-dioic acid aldolase | 2,4-Dihydroxyhept-2-enedioate → Pyruvate + Succinic semialdehyde | cytosol | 4.1.2.52 | - | -
DKGLCNR1: 2,5-diketo-D-gluconate reductase | 2,5-diketo-D-gluconate + H+ + Nicotinamide adenine dinucleotide phosphate - reduced → 2-Dehydro-L-gulonate + Nicotinamide adenine dinucleotide phosphate | cytosol | - | BJFLDI_05489 | -
2DGULRGx: 2-Dehydro-L-gulonate reductase to gluconate (NADH) | 2-Dehydro-L-gulonate + H+ + Nicotinamide adenine dinucleotide - reduced → D-Gluconate + Nicotinamide adenine dinucleotide | cytosol | - | - | -
5DKGR: 5-keto-D-gluconate 5-reductase | D-Gluconate + Nicotinamide adenine dinucleotide ⇌ 5-Dehydro-D-gluconate + H+ + Nicotinamide adenine dinucleotide - reduced | cytosol | - | BJFLDI_05520 | -
5DGLCNR: 5-dehydro-D-gluconate reductase | 5-Dehydro-D-gluconate + H+ + Nicotinamide adenine dinucleotide phosphate - reduced → D-Gluconate + Nicotinamide adenine dinucleotide phosphate | cytosol | 1.1.1.69 | BJFLDI_04030 or BJFLDI_05633 | -
GNK: Gluconokinase | ATP + D-Gluconate → 6-Phospho-D-gluconate + ADP + H+ | cytosol | 2.7.1.12 | BJFLDI_05755 | -
GNP: Phosphogluconate phosphatase | 6-Phospho-D-gluconate + H2O → D-Gluconate + Phosphate | cytosol | - | BJFLDI_05201 | -
DRBK: Deoxyribokinase | ATP + Deoxyribose → 2-Deoxy-D-ribose 5-phosphate + ADP + H+ | cytosol | 2.7.1.15 | - | -
DRPA: Deoxyribose-phosphate aldolase | 2-Deoxy-D-ribose 5-phosphate → Acetaldehyde + Glyceraldehyde 3-phosphate | cytosol | 4.1.2.4 | BJFLDI_03712 | -
ALDD2x: Aldehyde dehydrogenase (acetaldehyde, NAD) | Acetaldehyde + H2O + Nicotinamide adenine dinucleotide → Acetate + 2 H+ + Nicotinamide adenine dinucleotide - reduced | cytosol | 1.2.1.3, 1.2.1.5 | BJFLDI_03713 | -
ALDD2y: Aldehyde dehydrogenase (acetaldehyde, NADP) | Acetaldehyde + H2O + Nicotinamide adenine dinucleotide phosphate → Acetate + 2 H+ + Nicotinamide adenine dinucleotide phosphate - reduced | cytosol | 1.2.1.-, 1.2.1.4, 1.2.1.5 | BJFLDI_00514 or BJFLDI_03713 or BJFLDI_05029 or BJFLDI_05683 | -
PPM2: Phosphopentomutase 2 (deoxyribose) | 2-Deoxy-D-ribose 1-phosphate ⇌ 2-Deoxy-D-ribose 5-phosphate | cytosol | 5.4.2.7 | BJFLDI_03711 | -
F1PP: D-fructose 1-phosphate phosphatase | D-Fructose 1-phosphate + H2O → D-Fructose + Phosphate | cytosol | - | BJFLDI_05201 | -
HEX7: Hexokinase (D-fructose:ATP) | ATP + D-Fructose → ADP + D-Fructose 6-phosphate + H+ | cytosol | 2.7.1.1, 2.7.1.4 | BJFLDI_01980 or BJFLDI_02052 or BJFLDI_03764 | -
F6PP: D-fructose 6-phosphate phosphatase | D-Fructose 6-phosphate + H2O → D-Fructose + Phosphate | cytosol | - | BJFLDI_05201 | -
MAN6PI: Mannose-6-phosphate isomerase | D-Mannose 6-phosphate ⇌ D-Fructose 6-phosphate | cytosol | 5.3.1.8 | BJFLDI_02897 or BJFLDI_04264 | -
SBTPD: Sorbitol-6-phosphate dehydrogenase | Nicotinamide adenine dinucleotide + D-Sorbitol 6-phosphate ⇌ D-Fructose 6-phosphate + H+ + Nicotinamide adenine dinucleotide - reduced | cytosol | 1.1.1.140 | - | -
FFSD: Beta-fructofuranosidase | H2O + Sucrose 6-phosphate → D-Fructose + D-Glucose 6-phosphate | cytosol | 3.2.1.26 | - | -
PGMT: Phosphoglucomutase | D-Glucose 1-phosphate ⇌ D-Glucose 6-phosphate | cytosol | 5.4.2.2, 5.4.2.5, 5.4.2.8 | BJFLDI_01242 or BJFLDI_01536 or BJFLDI_05201 | -
FORCT: Formyl-CoA Transferase | Formyl-CoA(4-) + Oxalate ⇌ Formate + Oxalyl-CoA | cytosol | 2.8.3.16 | BJFLDI_05182 | -
G2PP: Glycerol-2-phosphate phosphatase | Glycerol 2-phosphate + H2O → Glycerol + Phosphate | cytosol | 3.1.3.19 | BJFLDI_04564 | -
GALCTD: Galactarate dehydratase | D-Galactarate → 5-Dehydro-4-deoxy-D-glucarate + H2O | cytosol | 4.2.1.42 | BJFLDI_01407 | -
GALCTLO: L-galactonate oxidoreductase | L-Galactonate + Nicotinamide adenine dinucleotide → H+ + Nicotinamide adenine dinucleotide - reduced + D-Tagaturonate | cytosol | 1.1.1. | BJFLDI_05663 | -
TAGURr: Tagaturonate reductase | D-Altronate + Nicotinamide adenine dinucleotide ⇌ H+ + Nicotinamide adenine dinucleotide - reduced + D-Tagaturonate | cytosol | 1.1.1.58 | BJFLDI_05662 | -
GALCTND: Galactonate dehydratase | D-Galactonate → 2-Dehydro-3-deoxy-D-galactonate + H2O | cytosol | 4.2.1.140, 4.2.1.6 | BJFLDI_03937 | -
DDGALK: 2-dehydro-3-deoxygalactonokinase | 2-Dehydro-3-deoxy-D-galactonate + ATP → 2-Dehydro-3-deoxy-D-galactonate 6-phosphate + ADP + H+ | cytosol | 2.7.1.178, 2.7.1.58 | BJFLDI_05501 | -
GALS3: A-galactosidase (melibiose) | H2O + Melibiose → D-Galactose + D-Glucose | cytosol | 3.2.1.22 | BJFLDI_00057 or BJFLDI_01244 | -
GGGABAH: Gamma-glutamyl-gamma-aminobutyric acid hydrolase | Gamma-glutamyl-gamma aminobutyric acid + H2O → 4-Aminobutanoate + L-Glutamate | cytosol | 3.5.1.94 | BJFLDI_00124 or BJFLDI_01885 | -
GGPTRCS: Gamma glutamyl putrescine synthase | ATP + L-Glutamate + Putrescine → ADP + Gamma-glutamyl-putrescine + H+ + Phosphate | cytosol | 6.3.1.11 | BJFLDI_01884 | -
GGPTRCO: Gamma glutamyl putrescine oxidase | Gamma-glutamyl-putrescine + H2O + O2 → Gamma-glutamyl-gamma-butyraldehyde + Hydrogen peroxide + Ammonium | cytosol | - | BJFLDI_05530 | -
GLTPD: Galactitol-1-phosphate dehydrogenase | Galactitol 1-phosphate + Nicotinamide adenine dinucleotide ⇌ H+ + Nicotinamide adenine dinucleotide - reduced + D-Tagatose 6-phosphate | cytosol | 1.1.1.251 | - | -
PFK_2: Phosphofructokinase | ATP + D-Tagatose 6-phosphate → ADP + H+ + D-Tagatose 1,6-biphosphate | cytosol | 2.7.1.11, 2.7.1.144, 2.7.1.56 | BJFLDI_01981 | -
HPYRP: 3-phosphohydroxypyruvate phosphatase | 3-Phosphohydroxypyruvate + H2O → Hydroxypyruvate + Phosphate | cytosol | - | BJFLDI_04074 | -
HPYRI: Hydroxypyruvate isomerase | Hydroxypyruvate ⇌ 2-Hydroxy-3-oxopropanoate | cytosol | 5.3.1.22 | BJFLDI_05876 | -
TRSARr: Tartronate semialdehyde reductase | 2-Hydroxy-3-oxopropanoate + H+ + Nicotinamide adenine dinucleotide - reduced ⇌ (R)-Glycerate + Nicotinamide adenine dinucleotide | cytosol | 1.1.1.60 | BJFLDI_02131 or BJFLDI_05877 | -
HPYRRx: Hydroxypyruvate reductase (NADH) | H+ + Hydroxypyruvate + Nicotinamide adenine dinucleotide - reduced → (R)-Glycerate + Nicotinamide adenine dinucleotide | cytosol | 1.1.1.26, 1.1.1.29, 1.1.1.81 | BJFLDI_02297 or BJFLDI_02424 or BJFLDI_05016 | -
HPYRRy: Hydroxypyruvate reductase (NADPH) | H+ + Hydroxypyruvate + Nicotinamide adenine dinucleotide phosphate - reduced → (R)-Glycerate + Nicotinamide adenine dinucleotide phosphate | cytosol | 1.1.1.79, 1.1.1.81 | BJFLDI_02424 or BJFLDI_05878 | -
INOSR: Ketoinositol reductase | 2-Inosose + H+ + Nicotinamide adenine dinucleotide phosphate - reduced → Myo-Inositol + Nicotinamide adenine dinucleotide phosphate | cytosol | - | BJFLDI_01976 | -
LACZ: B-galactosidase | H2O + Lactose → D-Galactose + D-Glucose | cytosol | 3.2.1.108, 3.2.1.23 | BJFLDI_03939 or BJFLDI_04350 or BJFLDI_05651 | -
LACZpp: B-galactosidase | H2O + Lactose → D-Galactose + D-Glucose | periplasm | 3.2.1.108, 3.2.1.23 | BJFLDI_04350 | -
LCADi: Lactaldehyde dehydrogenase | H2O + L-Lactaldehyde + Nicotinamide adenine dinucleotide → 2 H+ + L-Lactate + Nicotinamide adenine dinucleotide - reduced | cytosol | 1.2.1.22 | BJFLDI_03713 | -
LCARS: Lacaldehyde reductase (S-propane-1,2-diol forming) | H+ + L-Lactaldehyde + Nicotinamide adenine dinucleotide - reduced ⇌ (S)-Propane-1,2-diol + Nicotinamide adenine dinucleotide | cytosol | 1.1.1.77 | BJFLDI_03531 | -
LCARSyi: Lacaldehyde reductase (S-propane-1,2-diol forming) | H+ + L-Lactaldehyde + Nicotinamide adenine dinucleotide phosphate - reduced → (S)-Propane-1,2-diol + Nicotinamide adenine dinucleotide phosphate | cytosol | - | BJFLDI_00305 | -
MALDDH: Malate decarboxylating oxidoreductase (decarboxylating) | D-Malate + Nicotinamide adenine dinucleotide → CO2 + Nicotinamide adenine dinucleotide - reduced + Pyruvate | cytosol | 1.1.1.83 | BJFLDI_02771 | -
MLTG5: Maltodextrin glucosidase (maltoheptaose) | H2O + Maltoheptaose → D-Glucose + Maltohexaose | cytosol | 3.2.1.20 | BJFLDI_01232 or BJFLDI_01244 | -
MLTG4: Maltodextrin glucosidase (maltohexaose) | H2O + Maltohexaose → D-Glucose + Maltopentaose | cytosol | 3.2.1.20 | BJFLDI_01232 or BJFLDI_01244 | -
MLTG3: Maltodextrin glucosidase (maltopentaose) | H2O + Maltopentaose → D-Glucose + Maltotetraose | cytosol | 3.2.1.20, 3.2.1.74 | BJFLDI_01232 or BJFLDI_01244 | -
MLTG2: Maltodextrin glucosidase (maltotetraose) | H2O + Maltotetraose → D-Glucose + Maltotriose | cytosol | - | BJFLDI_01232 or BJFLDI_01244 | -
MLTG1: Maltodextrin glucosidase (maltotriose) | H2O + Maltotriose → D-Glucose + Maltose | cytosol | 3.2.1.20 | BJFLDI_01232 or BJFLDI_01244 or BJFLDI_03767 | -
MMM2: Methylmalonyl-CoA mutase | Succinyl-CoA → (R)-Methylmalonyl-CoA | cytosol | 5.4.99.2 | BJFLDI_02748 | -
MME: Methylmalonyl-CoA epimerase | (R)-Methylmalonyl-CoA ⇌ (S)-Methylmalonyl-CoA | cytosol | 5.1.99.1 | BJFLDI_03480 or BJFLDI_03742 | -
MMCD: Methylmalonyl-CoA decarboxylase | H+ + (S)-Methylmalonyl-CoA → CO2 + Propanoyl-CoA | cytosol | 4.1.1.41, 4.1.1.9 | - | -
OBTFL: 2-Oxobutanoate formate lyase | 2-Oxobutanoate + Coenzyme A → Formate + Propanoyl-CoA | cytosol | 2.3.1.54 | BJFLDI_01279 | -
OP4ENH: 2-oxopent-4-enoate hydratase | H2O + 2-Oxopent-4-enoate → 4-Hydroxy-2-oxopentanoate | cytosol | 4.2.1.80 | - | -
HOPNTAL: 4-hydroxy-2-oxopentanoate aldolase | 4-Hydroxy-2-oxopentanoate → Acetaldehyde + Pyruvate | cytosol | 4.1.2.n4, 4.1.3.39 | - | -
PGLYCP: Phosphoglycolate phosphatase | 2-Phosphoglycolate + H2O → Glycolate + Phosphate | cytosol | 3.1.3.18 | BJFLDI_01082 or BJFLDI_03312 or BJFLDI_04175 | -
GLYCTO2: Glycolate oxidase | Glycolate + Ubiquinone-8 → Glyoxylate + Ubiquinol-8 | cytosol | - | BJFLDI_03574 and BJFLDI_03575 and BJFLDI_03576 | -
GLYCTO3: Glycolate oxidase | Glycolate + Menaquinone 8 → Glyoxylate + Menaquinol 8 | cytosol | - | BJFLDI_03066 or (BJFLDI_03574 and BJFLDI_03575 and BJFLDI_03576) | -
GLYCTO4: Glycolate oxidase | 2-Demethylmenaquinone 8 + Glycolate → 2-Demethylmenaquinol 8 + Glyoxylate | cytosol | - | BJFLDI_03574 and BJFLDI_03575 and BJFLDI_03576 | -
PMANM: Phosphomannomutase | D-Mannose 1-phosphate ⇌ D-Mannose 6-phosphate | cytosol | 5.4.2.8 | BJFLDI_01536 | -
PPDOy: Propane-1,2-diol:NADP+ 1-oxidoreductase | H+ + D-Lactaldehyde + Nicotinamide adenine dinucleotide phosphate - reduced → (R)-Propane-1,2-diol + Nicotinamide adenine dinucleotide phosphate | cytosol | 1.1.1 | BJFLDI_00305 | -
PPM: Phosphopentomutase | Alpha-D-Ribose 1-phosphate ⇌ Alpha-D-Ribose 5-phosphate | cytosol | 5.4.2.2, 5.4.2.7 | BJFLDI_01242 or BJFLDI_01536 or BJFLDI_03711 | -
R5PP: Ribose 5-phosphate phosphatase | H2O + Alpha-D-Ribose 5-phosphate → Phosphate + D-Ribose | cytosol | - | BJFLDI_05201 | -
SUCR: Sucrose hydrolyzing enzyme | H2O + Sucrose → D-Fructose + D-Glucose | cytosol | 2.4.1.10, 2.4.1.4, 2.4.1.9, 3.2.1.10, 3.2.1.20, 3.2.1.26, 3.2.1.48 | BJFLDI_01232 | -
TAUDO: Taurine dioxygenase | 2-Oxoglutarate + O2 + Taurine → Aminoacetaldehyde + CO2 + H+ + Sulfite + Succinate | cytosol | 1.14.11.17 | BJFLDI_01905 | -
TRE6PH: Trehalose-6-phosphate hydrolase | H2O + Alpha,alpha'-Trehalose 6-phosphate → D-Glucose 6-phosphate + D-Glucose | cytosol | 3.2.1.122, 3.2.1.93 | BJFLDI_01232 | -
TREP | Phosphate + Trehalose → D-Glucose 1-phosphate + D-Glucose | cytosol | - | BJFLDI_02743 | -
UDPG4E: UDPglucose 4-epimerase | UDPglucose ⇌ UDPgalactose | cytosol | 5.1.3.2 | BJFLDI_01339 or BJFLDI_02943 or BJFLDI_03215 or BJFLDI_05484 | -
VCOAD: Acyl-CoA dehydrogenase (pentanoyl-CoA) | Flavin adenine dinucleotide oxidized + Pentanoyl-CoA ⇌ Flavin adenine dinucleotide reduced + Pent-2-enoyl-CoA | cytosol | - | BJFLDI_02388 or BJFLDI_03517 or BJFLDI_04238 or BJFLDI_05131 or BJFLDI_05522 | -
XYLI1: Xylose isomerase | D-Xylose ⇌ D-Xylulose | cytosol | 5.3.1.5 | - | -
XYLK: Xylulokinase | ATP + D-Xylulose → ADP + H+ + D-Xylulose 5-phosphate | cytosol | 2.7.1.17 | BJFLDI_00467 | -
DHACOAH: 2,3-dehydroadipyl-CoA hydratase | 2,3-dehydroadipyl-CoA + H2O ⇌ (3S)-3-Hydroxyadipyl-CoA | cytosol | 4.2.1.17 | - | -
HADPCOADH3: 3-hydroxyadipyl-CoA dehydrogenase (NAD+) | (3S)-3-Hydroxyadipyl-CoA + Nicotinamide adenine dinucleotide ⇌ H+ + Nicotinamide adenine dinucleotide - reduced + 3-Oxoadipyl-CoA | cytosol | 1.1.1.157, 1.1.1.35 | BJFLDI_01679 | -
OXCOAHDH: Oxepin-CoA hydrolase/ 3-oxo-5,6-dehydrosuberyl-CoA semialdehyde dehydrogenase (NADP+) | 2-oxepin-2(3H)-ylideneacetyl-CoA + 2 H2O + Nicotinamide adenine dinucleotide phosphate → 3-oxo-5,6-dehydrosuberyl-CoA + 2 H+ + Nicotinamide adenine dinucleotide phosphate - reduced | cytosol | - | BJFLDI_01674 | -
OXDHCOAT: 3-oxo-5,6-dehydrosuberyl-CoA thiolase | 3-oxo-5,6-dehydrosuberyl-CoA + Coenzyme A → 2,3-dehydroadipyl-CoA + Acetyl-CoA | cytosol | 2.3.1.223 | BJFLDI_04237 or (BJFLDI_01676 and BJFLDI_01680) | -
PACCOAE: Ring 1,2-phenylacetyl-CoA epoxidase (NADPH) | H+ + Nicotinamide adenine dinucleotide phosphate - reduced + O2 + Phenylacetyl-CoA → H2O + Nicotinamide adenine dinucleotide phosphate + Ring 1,2-epoxyphenylacetyl-CoA | cytosol | - | (BJFLDI_01683 and BJFLDI_01684) or (BJFLDI_01681 and BJFLDI_01682 and BJFLDI_01683 and BJFLDI_01684 and BJFLDI_01685) | -
REPHACCOAI: Ring 1,2-epoxyphenylacetyl-CoA isomerase (oxepin-CoA forming) | Ring 1,2-epoxyphenylacetyl-CoA ⇌ 2-oxepin-2(3H)-ylideneacetyl-CoA | cytosol | - | BJFLDI_01680 or BJFLDI_04237 | -
PACCOAL: Phenylacetate-CoA ligase | ATP + Coenzyme A + Phenylacetic acid → AMP + Phenylacetyl-CoA + Diphosphate | cytosol | 6.2.1.30 | BJFLDI_01677 or BJFLDI_02598 or BJFLDI_02731 or BJFLDI_04258 | -
PACOAT: Phenylacetyl-CoA thioesterase | H2O + Phenylacetyl-CoA → Coenzyme A + H+ + Phenylacetic acid | cytosol | - | BJFLDI_01678 | -

Genes: BJFLDI_00514, BJFLDI_04030, BJFLDI_05633, BJFLDI_05520, BJFLDI_03043, BJFLDI_01241, BJFLDI_03898, BJFLDI_02408, BJFLDI_01983, BJFLDI_04127, BJFLDI_03203, BJFLDI_03531, BJFLDI_03713, BJFLDI_05029, BJFLDI_05683, BJFLDI_01481, BJFLDI_05201, BJFLDI_03736, BJFLDI_03744, BJFLDI_05669, BJFLDI_05670, BJFLDI_00042, BJFLDI_00046, BJFLDI_00345, BJFLDI_00842, BJFLDI_02752, BJFLDI_03178, BJFLDI_03185, BJFLDI_03832, BJFLDI_04499, BJFLDI_04554, BJFLDI_04570, BJFLDI_04690, BJFLDI_04978, BJFLDI_05774, BJFLDI_05501, BJFLDI_05656, BJFLDI_03935, BJFLDI_03383, BJFLDI_05489, BJFLDI_03712, BJFLDI_05182, BJFLDI_04564, BJFLDI_02799, BJFLDI_01407, BJFLDI_05663, BJFLDI_03937, BJFLDI_00057, BJFLDI_01244, BJFLDI_00124, BJFLDI_01885, BJFLDI_05530, BJFLDI_01884, BJFLDI_03574, BJFLDI_03575, BJFLDI_03576, BJFLDI_03066, BJFLDI_03645, BJFLDI_05755, BJFLDI_01679, BJFLDI_01980, BJFLDI_02052, BJFLDI_03764, BJFLDI_05876, BJFLDI_04074, BJFLDI_02297, BJFLDI_02424, BJFLDI_05016, BJFLDI_05878, BJFLDI_01976, BJFLDI_03939, BJFLDI_04350, BJFLDI_05651, BJFLDI_00305, BJFLDI_02771, BJFLDI_02897, BJFLDI_04264, BJFLDI_02384, BJFLDI_00348, BJFLDI_01516, BJFLDI_04064, BJFLDI_04306, BJFLDI_04307, BJFLDI_00776, BJFLDI_04308, BJFLDI_01232, BJFLDI_03767, BJFLDI_03480, BJFLDI_03742, BJFLDI_02748, BJFLDI_01279, BJFLDI_04526, BJFLDI_01674, BJFLDI_04237, BJFLDI_01676, BJFLDI_01680, BJFLDI_01683, BJFLDI_01684, BJFLDI_01681, BJFLDI_01682, BJFLDI_01685, BJFLDI_01677, BJFLDI_02598, BJFLDI_02731, BJFLDI_04258, BJFLDI_01678, BJFLDI_01981, BJFLDI_01082, BJFLDI_03312, BJFLDI_04175, BJFLDI_01242, BJFLDI_01536, BJFLDI_03711, BJFLDI_01775, BJFLDI_05662, BJFLDI_01905, BJFLDI_02743, BJFLDI_02131, BJFLDI_05877, BJFLDI_01339, BJFLDI_02943, BJFLDI_03215, BJFLDI_05484, BJFLDI_02388, BJFLDI_03517, BJFLDI_04238, BJFLDI_05131, BJFLDI_05522, BJFLDI_00467